Lactobacillus helveticus strain LMG 22464 (Tjmoutinho/Lactobacillus): Drug metabolism - cytochrome P450
Organism: Lactobacillus helveticus
3 reactions and 2 genes.
The model file names no subsystems; reactions are grouped by the subsystem or pathway that their identifiers have in BiGG, VMH, KEGG or MetaCyc, so a group may be only a fragment of its pathway.

reaction | equation | compartment | EC | gene rule | PMID
rxn11838_c: 4-hydroxy-5-phenyltetrahydro-1,3-oxazin-2-one:NAD+ oxidoreductase | NAD + 4-Hydroxy-5-phenyltetrahydro-1,3-oxazin-2-one <-> NADH + H+ + 5-Phenyl-1,3-oxazinane-2,4-dione | cytosol | 1.1.1.1 | 1587__SBML_DOT SBML_DOT__peg_._1789 | -
rxn11809_c: alcophosphamide:NAD+ oxidoreductase | NADH + H+ + Aldophosphamide <-> NAD + Alcophosphamide | cytosol | 1.1.1.1 | 1587__SBML_DOT SBML_DOT__peg_._1789 | -
rxn11834_c: 2-phenyl-1,3-propanediol monocarbamate:NAD+ oxidoreductase | NAD + 2-Phenyl-1,3-propanediol monocarbamate <-> NADH + H+ + 3-Carbamoyl-2-phenylpropionaldehyde | cytosol | 1.1.1.1 | 1587__SBML_DOT SBML_DOT__peg_._1789 | -